One subsystem of 226185.9 (emmamglass/PATHGENN), a genome-scale metabolic model of Enterococcus faecalis V583: 13 reactions and 10 genes.
The model file names no subsystems; reactions are grouped by the subsystem or pathway that their identifiers have in BiGG, VMH, KEGG or MetaCyc, so a group may be only a fragment of its pathway.
Identifiers like sld:T261_0279 are KEGG genes, often of other species, which seem to stand in for this genome's matching genes.

1. (S)-Methylmalonate semialdehyde:NAD+ oxidoreductase, EC 1.2.1.3
   3-Oxo-2-methylpropanoate + H2O + NAD ⇌ Methylmalonate + NADH + 2 H+  (cytosol)
   Genes: sld:T261_0279 or efi:OG1RF_10198

2. Valine Transaminase, EC 2.6.1.42, 2.6.1.6
   2-Oxoglutarate + L-Valine ⇌ L-Glutamate + 3-Methyl-2-oxobutanoate  (cytosol)
   Genes: efa:EF1793

3. Isoleucine Transaminase, EC 2.6.1.42
   L-Isoleucine + 2-Oxoglutarate ⇌ L-Glutamate + 3MOP  (cytosol)
   Genes: efa:EF1793

4. BRANCHED-CHAINAMINOTRANSFERLEU-RXN, EC 2.6.1.42, 2.6.1.6, 2.6.1.67
   L-Leucine + 2-Oxoglutarate ⇌ L-Glutamate + 4MOP  (cytosol)
   Genes: efa:EF1793

5. 3-methyl-2-oxobutanoate dehydrogenase, 4-Methyl-2-oxopentanoate transforming, EC 1.2.4.4
   4MOP + TPP + H+ ⇌ 3-Methyl-1-hydroxybutyl-TPP + CO2  (cytosol)
   Genes: efa:EF1659 or efa:EF1660 or vbs:EGM51_15505

6. 3-methyl-2-oxobutanoate dehydrogenase, 3-Methyl-2-oxopentanoate transforming, EC 1.2.4.4
   3MOP + TPP + H+ ⇌ 2-Methyl-1-hydroxybutyl-TPP + CO2  (cytosol)
   Genes: efa:EF1659 or efa:EF1660 or vbs:EGM51_15505

7. 3-methyl-2-oxobutanoate dehydrogenase, EC 1.2.4.4
   TPP + H+ + 3-Methyl-2-oxobutanoate ⇌ CO2 + 2-Methyl-1-hydroxypropyl-TPP  (cytosol)
   Genes: efa:EF1659 or efa:EF1660 or vbs:EGM51_15505

8. 3-methyl-2-oxobutanoate dehydrogenase, 2-Methyl-1-hydroxypropyl-ThPP transforming, EC 1.2.4.4
   2-Methyl-1-hydroxypropyl-TPP + Lipoamide ⇌ TPP + S-(2-Methylpropionyl)-dihydrolipoamide  (cytosol)
   Genes: efa:EF1659 or efa:EF1660 or vbs:EGM51_15505

9. Dihydrolipoyllysine-Residue (2-Methylpropanoyl)Transferase, Isobutyryl-Coa Forming, EC 2.3.1.168
   CoA + S-(2-Methylpropionyl)-dihydrolipoamide ⇌ Isobutyryl-CoA + Dihydrolipoamide  (cytosol)
   Genes: efa:EF1658

10. (S)-3-Hydroxyisobutyryl-CoA hydro-lyase, EC 4.2.1.17
   Methacrylyl-CoA + H2O ⇌ (S)-3-Hydroxyisobutyryl-CoA  (cytosol)
   Genes: dex:HWD60_13890

11. Enoyl-Coa Hydratase, 3-Hydroxyisovaleryl-Coa Forming, EC 4.2.1.17
   Dimethylacryloyl-CoA + H2O ⇌ 3-Hydroxyisovaleryl-CoA  (cytosol)
   Genes: dex:HWD60_13890

12. Unsaturated Acyl-Coa Hydratase, EC 4.2.1.17
   2-methyl-3-hydroxy-butyryl-CoA ⇌ Tiglyl-CoA + H2O  (cytosol)
   Genes: dex:HWD60_13890

13. 3-Hydroxy-2-methylpropanoate:NAD+ oxidoreductase, EC 1.1.1.31, 1.1.1.35
   (2R)-3-hydroxy-2-methylpropanoate + NAD ⇌ (2S)-2-methyl-3-oxopropanoate + NADH + H+  (cytosol)
   Genes: efa:EF2889 or agg:C1N71_08175

Subsystem: Valine, leucine and isoleucine degradation